One subsystem of creinhardtii (AuReMe/aureme_docker), a genome-scale metabolic model of Chlamydomonas reinhardtii: 13 reactions and 14 genes.

- 5,6-Dimethylbenzimidazole + Nicotinate D-ribonucleotide + Ammonium + H2O + 3 O2 <=> Riboflavin + 3 Formate + Phosphate + 5 H+ in the cytosol. dimethylbenzimidazole-riboflavin conversion, no gene assigned.
- ATP + Riboflavin => ADP + FMN + H+ in the cytosol. ATP:riboflavin 5'-phosphotransferase, encoded by Cre06.g311600.t1.2 or Cre01.g025250.t1.1.
- ATP + FMN + 2 H+ => Diphosphate + FAD in the cytosol. ATP:FMN adenylyltransferase (EC 2.7.7.2), encoded by Cre13.g592500.t1.1 or Cre01.g026650.t1.2 or Cre13.g607600.t1.1.
- FMN + H2O => Riboflavin + Phosphate in the cytosol. riboflavin-5-phosphate phosphohydrolase (acid optimum), encoded by Cre16.g686500.t1.1.
- GTP + 3 H2O => Formate + 2,5-Diamino-6-hydroxy-4-(5'-phosphoribosylamino)-pyrimidine + Diphosphate + 2 H+ in the chloroplast. GTP 7,8-8,9-dihydrolase (diphosphate-forming), encoded by Cre14.g620350.t1.2 or (Cre09.g393900.t1.2 or Cre09.g393900.t2.1).
- 2,5-Diamino-6-hydroxy-4-(5'-phosphoribosylamino)-pyrimidine + H2O => 5-Amino-6-(5'-phosphoribosylamino)uracil + Ammonium in the chloroplast. 2,5-Diamino-6-hydroxy-4-(5-phosphoribosylamino)-pyrimidine 2-aminohydrolase, encoded by Cre12.g555951.t1.1.
- 5-Amino-6-(5'-phosphoribosylamino)uracil + NADPH + H+ => 5-Amino-6-(5'-phosphoribitylamino)uracil + NADP+ in the chloroplast. 5-amino-6-(5-phosphoribitylamino)uracil:NADP+ 1'-oxidoreductase, encoded by Cre17.g728950.t1.1.
- 5-Amino-6-(5'-phosphoribitylamino)uracil + H2O => 4-(1-D-Ribitylamino)-5-aminouracil + Phosphate in the chloroplast. 5-Amino-6-(1-D-ribitylamino)uracil synthase (EC 3.1.3.-, 3.1.3.104), no gene assigned.
- 4-(1-D-Ribitylamino)-5-aminouracil + 3,4-dihydroxy-2-butanone 4-phosphate => 6,7-Dimethyl-8-(1-D-ribityl)lumazine + 2 H2O + Phosphate + H+ in the chloroplast. 6,7-Dimethyl-8-(1-D-ribityl)lumazine:6,7-dimethyl-8-(1-D-ribityl) lumazine 2,3-butanediyltransferase (EC 2.5.1.78, 2.5.1.9), encoded by Cre02.g088850.t1.2.
- 2 6,7-Dimethyl-8-(1-D-ribityl)lumazine + H+ => Riboflavin + 4-(1-D-Ribitylamino)-5-aminouracil in the chloroplast. riboflavin synthase (EC 2.5.1.9), encoded by Cre06.g296600.t1.2.
- Nicotinate D-ribonucleotide + 5,6-Dimethylbenzimidazole => Nicotinate + N1-(5-Phospho-alpha-D-ribosyl)-5,6-dimethylbenzimidazole + H+ in the cytosol. nicotinate-nucleotide---dimethylbenzimidazole phosphoribosyltransferase, encoded by Cre12.g555500.t1.2.
- N1-(5-Phospho-alpha-D-ribosyl)-5,6-dimethylbenzimidazole + H2O => N1-(alpha-D-ribosyl)-5,6-dimethylbenzimidazole + Phosphate in the cytosol. alpha-ribazole synthase, no gene assigned.
- alpha-D-Ribose 5-phosphate => 3,4-dihydroxy-2-butanone 4-phosphate + Formate + H+ in the chloroplast. D-ribulose 5-phosphate formate-lyase, encoded by Cre14.g620350.t1.2.

Genes: Cre13.g592500.t1.1, Cre01.g026650.t1.2, Cre13.g607600.t1.1, Cre06.g311600.t1.2, Cre01.g025250.t1.1, Cre17.g728950.t1.1, Cre12.g555951.t1.1, Cre02.g088850.t1.2, Cre14.g620350.t1.2, Cre09.g393900.t1.2, Cre09.g393900.t2.1, Cre12.g555500.t1.2, Cre16.g686500.t1.1, Cre06.g296600.t1.2

Subsystem: Riboflavin metabolism